Starch and sucrose metabolism in Yersinia enterocolitica subsp enterocolitica 8081
Subsystem of AGORA2 Yersinia enterocolitica subsp enterocolitica 8081, a genome-scale metabolic model of Yersinia enterocolitica subsp enterocolitica 8081, version 2.01. It holds 22 reactions and 16 genes.

- cellobiose + H2O → 2 D-glucose in the cytosol. 1,4-beta-D-Glucan glucohydrolase (EC 3.2.1.21), encoded by g.26596.CDS.4388.
- H2O + alpha-Methyl-D-glucoside ⇌ D-glucose + methanol in the cytosol. beta-glucosidase (methyl-alpha-D-glucoside) (EC 3.2.1.21), encoded by g.26596.CDS.4388.
- H2O + beta-Methylglucoside ⇌ D-glucose + methanol in the cytosol. beta-glucosidase (EC 3.2.1.21), encoded by g.26596.CDS.4388.
- ATP + cellobiose → 6-Phospho-beta-D-glucosyl-(1,4)-D-glucose + ADP + H+ in the cytosol. beta-glucoside kinase, cellobiose kinase, encoded by g.26596.CDS.1359.
- H2O + Sucrose 6-phosphate → D-Fructose + D-Glucose 6-phosphate in the cytosol. beta-fructofuranosidase (EC 3.2.1.26), encoded by g.26596.CDS.919.
- ADP alpha-D-glucoside(2-) → ADP + Glycogen + H+ in the cytosol. glycogen synthase (ADPGlc) (EC 2.4.1.21), encoded by g.26596.CDS.4385.
- Glycogen + phosphate → D-Glucose 1-phosphate in the cytosol. glycogen phosphorylase, encoded by g.26596.CDS.4358 or g.26596.CDS.4435.
- 3-Phospho-D-glyceroyl phosphate + D-Glucose 1-phosphate → 3-Phospho-D-glycerate + Alpha-D-Glucose 1,6-bisphosphate in the cytosol. 3 phospho D glyceroyl phosphate alpha D glucose 1 phosphate 6 phosphotransferase, encoded by g.26596.CDS.780.
- CTP + D-Glucose 1-phosphate + H+ ⇌ CDPglucose + Diphosphate in the cytosol. Glucose-1-phosphate cytidylyltransferase (EC 2.7.7.33), encoded by g.26596.CDS.3719.
- 2 D-Glucose 1-phosphate + H+ → Alpha-D-Glucose 1,6-bisphosphate + D-glucose in the cytosol. D Glucose 1 phosphate D glucose 1 phosphate 6 phosphotransferase irreversible, encoded by g.26596.CDS.4331.
- maltopentaose + phosphate ⇌ D-Glucose 1-phosphate + Maltotetraose in the cytosol. Maltodextrin phosphorylase (maltopentaose) (EC 2.4.1.1), encoded by g.26596.CDS.4358.
- Maltohexaose + phosphate ⇌ D-Glucose 1-phosphate + maltopentaose in the cytosol. Maltodextrin phosphorylase (maltohexaose) (EC 2.4.1.1), encoded by g.26596.CDS.4358.
- maltoheptaose + phosphate ⇌ D-Glucose 1-phosphate + Maltohexaose in the cytosol. Maltodextrin phosphorylase (maltoheptaose) (EC 2.4.1.1), encoded by g.26596.CDS.4358.
- Maltose + Maltohexaose → D-glucose + maltoheptaose in the cytosol. Amylomaltase (maltohexaose) (EC 2.4.1.25), encoded by g.26596.CDS.4037.
- Maltose + maltopentaose → D-glucose + Maltohexaose in the cytosol. Amylomaltase (maltopentaose) (EC 2.4.1.25), encoded by g.26596.CDS.4037.
- Maltose + Maltotetraose → D-glucose + maltopentaose in the cytosol. Amylomaltase (maltotetraose) (EC 2.4.1.25), encoded by g.26596.CDS.4037.
- H2O + Maltose 6-phosphate → D-Glucose 6-phosphate + D-glucose in the cytosol. maltose-6-phosphate hydrolase (EC 3.2.1.122), encoded by g.26596.CDS.3681.
- Trehalose ⇌ Maltose in the cytosol. maltose trehalose isomerase (EC 5.4.99.16), encoded by g.26596.CDS.2117.
- Maltose + maltotriose → D-glucose + Maltotetraose in the cytosol. Amylomaltase (maltotriose) (EC 2.4.1.25), encoded by g.26596.CDS.4037.
- H2O + Maltose → 2 D-glucose in the cytosol. Alpha-Glucosidase (EC 3.2.1.20), encoded by g.26596.CDS.3018 or g.26596.CDS.3315.
- H2O + alpha,alpha-Trehalose 6-phosphate → D-Glucose 6-phosphate + D-glucose in the cytosol. trehalose-6-phosphate hydrolase (EC 3.2.1.93), encoded by g.26596.CDS.4054.
- H2O + UDPglucose → D-Glucose 1-phosphate + 2 H+ + UMP in the cytosol. UDPglucose Pyrophosphohydrolase (EC 3.6.1.45, 3.6.1.8, 3.6.1.9), encoded by g.26596.CDS.3708.